Cardiolipin Biosynthesis CL(13:0/18:0/21:0/a-21:0) (SMP0195505)

Organism: Homo sapiens
Category: Metabolite Pathway / Metabolic

Description
Cardiolipin (CL) is an important component of the inner mitochondrial membrane where it constitutes about 20% of the total lipid composition. It is essential for the optimal function of numerous enzymes that are involved in mitochondrial energy metabolism (Wikipedia). Cardiolipin biosynthesis occurs mainly in the mitochondria, but there also exists an alternative synthesis route for CDP-diacylglycerol that takes place in the endoplasmic reticulum. This second route may supplement this pathway. All membrane-localized enzymes are coloured dark green in the image. First, dihydroxyacetone phosphate (or glycerone phosphate) from glycolysis is used by the cytosolic enzyme glycerol-3-phosphate dehydrogenase [NAD(+)] to synthesize sn-glycerol 3-phosphate. Second, the mitochondrial outer membrane enzyme glycerol-3-phosphate acyltransferase esterifies an acyl-group to the sn-1 position of sn-glycerol 3-phosphate to form 1-acyl-sn-glycerol 3-phosphate (lysophosphatidic acid or LPA). Third, the enzyme 1-acyl-sn-glycerol-3-phosphate acyltransferase converts LPA into phosphatidic acid (PA or 1,2-diacyl-sn-glycerol 3-phosphate) by esterifying an acyl-group to the sn-2 position of the glycerol backbone. PA is then transferred to the inner mitochondrial membrane to continue cardiolipin synthesis. Fourth, magnesium-dependent phosphatidate cytidylyltransferase catalyzes the conversion of PA into CDP-diacylglycerol. Fifth, CDP-diacylglycerol--glycerol-3-phosphate 3-phosphatidyltransferase synthesizes phosphatidylglycerophosphate (PGP). Sixth, phosphatidylglycerophosphatase and protein-tyrosine phosphatase dephosphorylates PGP to form phosphatidylglycerol (PG). Last, cardiolipin synthase catalyzes the synthesis of cardiolipin by transferring a phosphatidyl group from a second CDP-diacylglycerol to PG. It requires a divalent metal cation cofactor.

References
PMID 16678169, PMID 21173190, PMID 22409430, PMID 16460752, PMID 24549054, PMID 7772607, PMID 14702039, PMID 17974005